Cardiolipin Biosynthesis CL(18:1(9Z)/20:4(5Z,8Z,11Z,14Z)/18:1(9Z)/22:5(7Z,10Z,13Z,16Z,19Z)) (SMP0079330, PW080346)

Organism: Bos taurus
Category: Metabolic
Propagated by homology from PW030009

Description:
Cardiolipin (CL) is an important component of the inner mitochondrial membrane where it constitutes about 20% of the total lipid composition. It is essential for the optimal function of numerous enzymes that are involved in mitochondrial energy metabolism. (Wikipedia) Cardiolipin biosynthesis occurs mainly in the mitochondria, but there also exists an alternative synthesis route for CDP-diacylglycerol that takes place in the endoplasmic reticulum. This second route may supplement this pathway. All membrane-localized enzymes are coloured dark green in the image. First, dihydroxyacetone phosphate (or glycerone phosphate) from glycolysis is used by the cytosolic enzyme glycerol-3-phosphate dehydrogenase [NAD(+)] to synthesize sn-glycerol 3-phosphate. Second, the mitochondrial outer membrane enzyme glycerol-3-phosphate acyltransferase esterifies an acyl-group to the sn-1 position of sn-glycerol 3-phosphate to form 1-acyl-sn-glycerol 3-phosphate (lysophosphatidic acid or LPA). Third, the enzyme 1-acyl-sn-glycerol-3-phosphate acyltransferase converts LPA into phosphatidic acid (PA or 1,2-diacyl-sn-glycerol 3-phosphate) by esterifying an acyl-group to the sn-2 position of the glycerol backbone. PA is then transferred to the inner mitochondrial membrane to continue cardiolipin synthesis. Fourth, magnesium-dependent phosphatidate cytidylyltransferase catalyzes the conversion of PA into CDP-diacylglycerol. Fifth, CDP-diacylglycerol--glycerol-3-phosphate 3-phosphatidyltransferase synthesizes phosphatidylglycerophosphate (PGP). Sixth, phosphatidylglycerophosphatase and protein-tyrosine phosphatase dephosphorylates PGP to form phosphatidylglycerol (PG). Last, cardiolipin synthase catalyzes the synthesis of cardiolipin by transferring a phosphatidyl group from a second CDP-diacylglycerol to PG. It requires a divalent metal cation cofactor.

Reactions:
1. NADH + Dihydroxyacetone phosphate + Hydrogen Ion => NAD + Glycerol 3-phosphate; catalyst: Glycerol-3-phosphate dehydrogenase [NAD(+)], cytoplasmic (GPD1)
2. Oleoyl-CoA + Glycerol 3-phosphate => Coenzyme A + LPA(18:1(9Z)/0:0); catalyst: Dihydroxyacetone phosphate acyltransferase (GNPAT)
3. LPA(18:1(9Z)/0:0) + Arachidonyl-CoA => PA(18:1(9Z)/20:4(5Z,8Z,11Z,14Z)) + Coenzyme A; catalyst: 1-acyl-sn-glycerol-3-phosphate acyltransferase delta (AGPAT4)
4. Transport: PA(18:1(9Z)/20:4(5Z,8Z,11Z,14Z)) [Mitochondrial Outer Membrane] => PA(18:1(9Z)/20:4(5Z,8Z,11Z,14Z)) [Mitochondrial Inner Membrane]
5. PA(18:1(9Z)/20:4(5Z,8Z,11Z,14Z)) + Cytidine triphosphate => CDP-DG(18:1(9Z)/20:4(5Z,8Z,11Z,14Z)) + Pyrophosphate; catalyst: Phosphatidate cytidylyltransferase 2 (CDS2); EC 2.7.7.41
6. CDP-DG(18:1(9Z)/20:4(5Z,8Z,11Z,14Z)) + Glycerol 3-phosphate => Cytidine monophosphate + PGP(18:1(9Z)/20:4(5Z,8Z,11Z,14Z)); catalyst: CDP-diacylglycerol--glycerol-3-phosphate 3-phosphatidyltransferase, mitochondrial (PGS1); EC 2.7.8.5
7. Water + PGP(18:1(9Z)/20:4(5Z,8Z,11Z,14Z)) => Phosphate + PG(18:1(9Z)/20:4(5Z,8Z,11Z,14Z)); catalyst: Protein tyrosine phosphatase, mitochondrial 1 (PTPMT1)
8. CDP-DG(18:1(9Z)/22:5(7Z,10Z,13Z,16Z,19Z)) + PG(18:1(9Z)/20:4(5Z,8Z,11Z,14Z)) => Cytidine monophosphate + CL(18:1(9Z)/20:4(5Z,8Z,11Z,14Z)/18:1(9Z)/22:5(7Z,10Z,13Z,16Z,19Z)); catalyst: CRLS1 protein (CRLS1)

Linked pathways:
Glycolysis via Dihydroxyacetone phosphate

Proteins:
Glycerol-3-phosphate dehydrogenase [NAD(+)], cytoplasmic (GPD1, Q5EA88); Phosphatidate cytidylyltransferase 2 (CDS2, A0JNC1); Dihydroxyacetone phosphate acyltransferase (GNPAT, A4IF87); CDP-diacylglycerol--glycerol-3-phosphate 3-phosphatidyltransferase, mitochondrial (PGS1, Q2KJ28); CRLS1 protein (CRLS1, A5PJS7); Protein tyrosine phosphatase, mitochondrial 1 (PTPMT1, Q2NKZ7); 1-acyl-sn-glycerol-3-phosphate acyltransferase delta (AGPAT4, Q5E9R2)

Metabolites:
Arachidonyl-CoA; CDP-DG(18:1(9Z)/20:4(5Z,8Z,11Z,14Z)); CDP-DG(18:1(9Z)/22:5(7Z,10Z,13Z,16Z,19Z)); CL(18:1(9Z)/20:4(5Z,8Z,11Z,14Z)/18:1(9Z)/22:5(7Z,10Z,13Z,16Z,19Z)); Coenzyme A; Cytidine monophosphate; Cytidine triphosphate; Dihydroxyacetone phosphate; Glycerol 3-phosphate; Hydrogen Ion; LPA(18:1(9Z)/0:0); NAD; NADH; Oleoyl-CoA; PA(18:1(9Z)/20:4(5Z,8Z,11Z,14Z)); PG(18:1(9Z)/20:4(5Z,8Z,11Z,14Z)); PGP(18:1(9Z)/20:4(5Z,8Z,11Z,14Z)); Phosphate; Pyrophosphate; Water

References:
PMID 22409430